Purine metabolism in Levilactobacillus brevis
Subsystem of Lactobacillus brevis strain SRCM101174 (Tjmoutinho/Lactobacillus), a genome-scale metabolic model of Levilactobacillus brevis. It holds 56 reactions and 36 genes.
The model file names no subsystems; reactions are grouped by the subsystem or pathway that their identifiers have in BiGG, VMH, KEGG or MetaCyc, so a group may be only a fragment of its pathway.

- H2O + ATP -> ADP + Phosphate + H+ in the cytosol. ATP phosphohydrolase (protein-secreting) (EC 3.6.1.15, 3.6.1.3, 3.6.1.5), encoded by 1580__SBML_DOT~SBML_DOT__peg_._1838 or 1580__SBML_DOT~SBML_DOT__peg_._453.
- H2O + cAMP <-> AMP + H+ in the cytosol. Adenosine 3',5'-phosphate 5'-nucleotidohydrolase (EC 3.1.4.17, 3.1.4.53), encoded by 1580__SBML_DOT~SBML_DOT__peg_._2146.
- H2O + Guanosine 3',5'-bis(diphosphate) -> PPi + GDP in the cytosol. guanosine-3',5'-bis(diphosphate) 3'-diphosphohydrolase (EC 3.1.7.2), encoded by 1580__SBML_DOT~SBML_DOT__peg_._1338.
- ATP + AMP + H+ <-> 2 ADP in the cytosol. ATP:AMP phosphotransferase (EC 2.7.4.3), encoded by 1580__SBML_DOT~SBML_DOT__peg_._1753.
- 5-Hydroxy-2-oxo-4-ureido-2,5-dihydro-1H-imidazole-5-carboxylate -> CO2 + (R)-Allantoin in the cytosol. rxn04457, no gene assigned.
- H2O + cGMP <-> H+ + GMP in the cytosol. Guanosine 3',5'-cyclic phosphate 5'-nucleotidohydrolase (EC 3.1.4.17, 3.1.4.35), encoded by 1580__SBML_DOT~SBML_DOT__peg_._2146.
- NADPH + 2 H+ + GMP -> NADP + NH3 + IMP in the cytosol. inosine-5'-phosphate:NADP+ oxidoreductase (aminating) (EC 1.6.6.8, 1.7.1.7), encoded by 1580__SBML_DOT~SBML_DOT__peg_._230.
- GTP + L-Aspartate + IMP -> Phosphate + GDP + 2 H+ + Adenylosuccinate in the cytosol. IMP:L-aspartate ligase (GDP-forming) (EC 6.3.4.4), encoded by 1580__SBML_DOT~SBML_DOT__peg_._231.
- Adenylosuccinate <-> AMP + Fumarate in the cytosol. N6-(1,2-dicarboxyethyl)AMP AMP-lyase (fumarate-forming) (EC 4.3.2.2), encoded by 1580__SBML_DOT~SBML_DOT__peg_._232 or 1580__SBML_DOT~SBML_DOT__peg_._232.
- SAICAR <-> H+ + Fumarate + AICAR in the cytosol. 1-(5'-Phosphoribosyl)-5-amino-4-(N-succinocarboxamide)-imidazole AMP-lyase (EC 4.3.2.2), encoded by 1580__SBML_DOT~SBML_DOT__peg_._232 or 1580__SBML_DOT~SBML_DOT__peg_._232.
- H2O + IMP -> Phosphate + Inosine in the cytosol. Inosine 5'-monophosphate phosphohydrolase (EC 3.1.3.5, 3.1.3.99), encoded by 1580__SBML_DOT~SBML_DOT__peg_._46.
- Phosphate + Inosine <-> HYXN + Ribose 1-phosphate in the cytosol. inosine:phosphate alpha-D-ribosyltransferase (EC 2.4.2.1, 2.4.2.15), encoded by 1580__SBML_DOT~SBML_DOT__peg_._1675.
- PRPP + HYXN -> PPi + H+ + IMP in the cytosol. IMP:diphosphate phospho-D-ribosyltransferase (EC 2.4.2.8), encoded by 1580__SBML_DOT~SBML_DOT__peg_._538.
- H2O + NAD + IMP <-> NADH + H+ + XMP in the cytosol. IMP:NAD+ oxidoreductase (EC 1.1.1.205), encoded by 1580__SBML_DOT~SBML_DOT__peg_._2137.
- H2O + XMP -> Phosphate + Xanthosine in the cytosol. Xanthosine 5'-phosphate phosphohydrolase (EC 3.1.3.5), encoded by 1580__SBML_DOT~SBML_DOT__peg_._46.
- H2O + Xanthosine <-> D-Ribose + XAN in the cytosol. Xanthosine ribohydrolase (EC 3.2.2.1, 3.2.2.8), encoded by 1580__SBML_DOT~SBML_DOT__peg_._1892 or 1580__SBML_DOT~SBML_DOT__peg_._2240 or 1580__SBML_DOT~SBML_DOT__peg_._412.
- H2O + Adenosine <-> D-Ribose + Adenine in the cytosol. Adenosine ribohydrolase (EC 3.2.2.1, 3.2.2.7, 3.2.2.8), encoded by 1580__SBML_DOT~SBML_DOT__peg_._1892 or 1580__SBML_DOT~SBML_DOT__peg_._2240 or 1580__SBML_DOT~SBML_DOT__peg_._412.
- H2O + Inosine <-> D-Ribose + HYXN in the cytosol. Inosine ribohydrolase (EC 3.2.2.1, 3.2.2.2, 3.2.2.8), encoded by 1580__SBML_DOT~SBML_DOT__peg_._1892 or 1580__SBML_DOT~SBML_DOT__peg_._2240 or 1580__SBML_DOT~SBML_DOT__peg_._412.
- H2O + Guanosine <-> D-Ribose + Guanine in the cytosol. Guanosine ribohydrolase (EC 3.2.2.1, 3.2.2.8), encoded by 1580__SBML_DOT~SBML_DOT__peg_._1892 or 1580__SBML_DOT~SBML_DOT__peg_._2240 or 1580__SBML_DOT~SBML_DOT__peg_._412.
- Phosphate + Guanosine <-> Guanine + Ribose 1-phosphate in the cytosol. guanosine:phosphate alpha-D-ribosyltransferase (EC 2.4.2.1, 2.4.2.15), encoded by 1580__SBML_DOT~SBML_DOT__peg_._1675.
- PRPP + Guanine -> PPi + H+ + GMP in the cytosol. GMP:diphosphate 5-phospho-alpha-D-ribosyltransferase (EC 2.4.2.22, 2.4.2.7, 2.4.2.8), encoded by 1580__SBML_DOT~SBML_DOT__peg_._538.
- H2O + GMP -> Phosphate + Guanosine in the cytosol. Guanosine 5'-monophosphate phosphohydrolase (EC 3.1.3.5), encoded by 1580__SBML_DOT~SBML_DOT__peg_._46.
- ATP + H+ + GMP <-> ADP + GDP in the cytosol. ATP:GMP phosphotransferase (EC 2.7.4.8), encoded by 1580__SBML_DOT~SBML_DOT__peg_._1092 or 1580__SBML_DOT~SBML_DOT__peg_._1092.
- Phosphate + Deoxyguanosine <-> Guanine + deoxyribose-1-phosphate in the cytosol. Deoxyguanosine:orthophosphate ribosyltransferase (EC 2.4.2.1, 2.4.2.4), encoded by 1580__SBML_DOT~SBML_DOT__peg_._1675.
- H2O + H+ + Guanine -> NH3 + XAN in the cytosol. Guanine aminohydrolase (EC 3.5.4.3), encoded by 1580__SBML_DOT~SBML_DOT__peg_._1019 or 1580__SBML_DOT~SBML_DOT__peg_._283.
- PRPP + XAN -> PPi + H+ + XMP in the cytosol. XMP:pyrophosphate phosphoribosyltransferase (EC 2.4.2.22, 2.4.2.8), encoded by 1580__SBML_DOT~SBML_DOT__peg_._538 or 1580__SBML_DOT~SBML_DOT__peg_._1712.
- H2O + ATP + L-Glutamine + XMP -> PPi + AMP + L-Glutamate + 3 H+ + GMP in the cytosol. Xanthosine-5'-phosphate:L-glutamine amido-ligase (AMP-forming) (EC 6.3.5.2), no gene assigned.
- Phosphate + Xanthosine <-> XAN + Ribose 1-phosphate in the cytosol. Xanthosine:orthophosphate ribosyltransferase (EC 2.4.2.-, 2.4.2.1), encoded by 1580__SBML_DOT~SBML_DOT__peg_._1675.
- Phosphate + Adenosine <-> Adenine + Ribose 1-phosphate in the cytosol. Adenosine:phosphate alpha-D-ribosyltransferase (EC 2.4.2.1), encoded by 1580__SBML_DOT~SBML_DOT__peg_._1675.
- PRPP + Adenine -> PPi + AMP + H+ in the cytosol. AMP:diphosphate phospho-D-ribosyltransferase (EC 2.4.2.7, 2.4.2.8), encoded by 1580__SBML_DOT~SBML_DOT__peg_._1403.
- Phosphate + Deoxyadenosine <-> Adenine + deoxyribose-1-phosphate in the cytosol. Deoxyadenosine:orthophosphate ribosyltransferase (EC 2.4.2.1), encoded by 1580__SBML_DOT~SBML_DOT__peg_._1675.
- Phosphate + Deoxyinosine <-> HYXN + deoxyribose-1-phosphate in the cytosol. Deoxyinosine:orthophosphate ribosyltransferase (EC 2.4.2.1, 2.4.2.4), encoded by 1580__SBML_DOT~SBML_DOT__peg_._1675.
- Phosphate + Urate-3-ribonucleoside <-> Urate + Ribose 1-phosphate in the cytosol. urate-3-ribonucleoside:phosphate D-ribosyltransferase (EC 2.4.2.16), encoded by 1580__SBML_DOT~SBML_DOT__peg_._1673.
- ATP + GDP <-> ADP + GTP in the cytosol. ATP:GDP phosphotransferase (EC 2.7.4.6), encoded by 1580__SBML_DOT~SBML_DOT__peg_._1395.
- H2O + AMP -> Phosphate + Adenosine in the cytosol. Adenosine 5'-monophosphate phosphohydrolase (EC 3.1.3.5), encoded by 1580__SBML_DOT~SBML_DOT__peg_._46.
- ATP + Adenosine <-> ADP + AMP + H+ in the cytosol. ATP:adenosine 5'-phosphotransferase (EC 2.7.1.20, 2.7.1.74), encoded by 1580__SBML_DOT~SBML_DOT__peg_._1022.
- H2O + H+ + Adenosine -> NH3 + Inosine in the cytosol. Adenosine aminohydrolase (EC 3.5.4.4), encoded by 1580__SBML_DOT~SBML_DOT__peg_._283.
- ATP + IDP <-> ADP + ITP in the cytosol. ATP:IDP phosphotransferase (EC 2.7.4.6), encoded by 1580__SBML_DOT~SBML_DOT__peg_._1395.
- H2O + ADPribose -> AMP + 2 H+ + ribose-5-phosphate in the cytosol. ADPribose ribophosphohydrolase (EC 3.6.1.-, 3.6.1.13, 3.6.1.21), encoded by 1580__SBML_DOT~SBML_DOT__peg_._1468.
- H2O + Ureidoglycine <-> NH3 + Ureidoglycolate in the cytosol. Ureidoglycine aminohydrolase (EC 3.5.3.-, 3.5.3.26), encoded by 1580__SBML_DOT~SBML_DOT__peg_._2315 or 1580__SBML_DOT~SBML_DOT__peg_._2317.
- ADP + trdrd -> H2O + dADP + trdox in the cytosol. 2'-Deoxyadenosine 5'-diphosphate:oxidized-thioredoxin 2'-oxidoreductase (EC 1.17.4.1), encoded by 1580__SBML_DOT~SBML_DOT__peg_._109 and 1580__SBML_DOT~SBML_DOT__peg_._600 and 1580__SBML_DOT~SBML_DOT__peg_._601.
- ATP + H+ + dAMP <-> ADP + dADP in the cytosol. ATP:dAMP phosphotransferase (EC 2.7.4.11, 2.7.4.3), encoded by 1580__SBML_DOT~SBML_DOT__peg_._1753.
- ATP + dADP <-> ADP + dATP in the cytosol. ATP:dADP phosphotransferase (EC 2.7.4.6), encoded by 1580__SBML_DOT~SBML_DOT__peg_._1395.
- ATP + GTP <-> AMP + 2 H+ + Guanosine 5'-triphosphate,3'-diphosphate in the cytosol. ATP:GTP 3'-diphosphotransferase (EC 2.7.6.5), encoded by 1580__SBML_DOT~SBML_DOT__peg_._1338 or (1580__SBML_DOT~SBML_DOT__peg_._1503 or 1580__SBML_DOT~SBML_DOT__peg_._361).
- H2O + 2',3'-Cyclic AMP -> H+ + 3'-AMP in the cytosol. 2',3'-Cyclic AMP 3'-nucleotidohydrolase (EC 3.1.4.16), encoded by 1580__SBML_DOT~SBML_DOT__peg_._2237.
- H2O + 2',3'-Cyclic GMP -> H+ + Gp in the cytosol. 2',3'-Cyclic GMP 3'-nucleotidohydrolase (EC 3.1.4.16), encoded by 1580__SBML_DOT~SBML_DOT__peg_._2237.
- GDP + trdrd -> H2O + dGDP + trdox in the cytosol. 2'-Deoxyguanosine 5'-diphosphate:oxidized-thioredoxin 2'-oxidoreductase (EC 1.17.4.1), encoded by 1580__SBML_DOT~SBML_DOT__peg_._109 and 1580__SBML_DOT~SBML_DOT__peg_._600 and 1580__SBML_DOT~SBML_DOT__peg_._601.
- ATP + H+ + dGMP <-> ADP + dGDP in the cytosol. ATP:(d)GMP phosphotransferase (EC 2.7.4.12, 2.7.4.8), encoded by 1580__SBML_DOT~SBML_DOT__peg_._1092 or 1580__SBML_DOT~SBML_DOT__peg_._1092.
- ATP + dGDP <-> ADP + dGTP in the cytosol. ATP:dGDP phosphotransferase (EC 2.7.4.6), encoded by 1580__SBML_DOT~SBML_DOT__peg_._1395.
- ATP + CO2 + NH3 <-> ADP + 2 H+ + Carbamoylphosphate in the cytosol. ATP:carbamate phosphotransferase (EC 2.7.2.2), encoded by 1580__SBML_DOT~SBML_DOT__peg_._2103 or 1580__SBML_DOT~SBML_DOT__peg_._2316.
- H2O + 2 H+ + 5-Ureido-4-imidazole carboxylate <-> CO2 + NH3 + 5-Amino-4-imidazole carboxylate in the cytosol. rxn03323 (EC 3.5.3.-), encoded by 1580__SBML_DOT~SBML_DOT__peg_._2315 or 1580__SBML_DOT~SBML_DOT__peg_._2317.
- H2O + dGMP -> Phosphate + Deoxyguanosine in the cytosol. 2'-Deoxyguanosine 5'-monophosphate phosphohydrolase (EC 3.1.3.5), encoded by 1580__SBML_DOT~SBML_DOT__peg_._46.
- ATP + Deoxyguanosine <-> ADP + H+ + dGMP in the cytosol. ATP:deoxyguanosine 5'-phosphotransferase (EC 2.7.1.113), encoded by ((1580__SBML_DOT~SBML_DOT__peg_._1618 or 1580__SBML_DOT~SBML_DOT__peg_._1786) and (1580__SBML_DOT~SBML_DOT__peg_._1618 or 1580__SBML_DOT~SBML_DOT__peg_._1786)) or (1580__SBML_DOT~SBML_DOT__peg_._1618 or 1580__SBML_DOT~SBML_DOT__peg_._1786).
- ATP + Deoxyadenosine <-> ADP + H+ + dAMP in the cytosol. ATP:deoxyadenosine 5'-phosphotransferase (EC 2.7.1.76), encoded by (1580__SBML_DOT~SBML_DOT__peg_._1618 or 1580__SBML_DOT~SBML_DOT__peg_._1786) and (1580__SBML_DOT~SBML_DOT__peg_._1618 or 1580__SBML_DOT~SBML_DOT__peg_._1786).
- H2O + dAMP -> Phosphate + Deoxyadenosine in the cytosol. 2'-Deoxyadenosine 5'-monophosphate phosphohydrolase (EC 3.1.3.5), encoded by 1580__SBML_DOT~SBML_DOT__peg_._46.
- H2O + H+ + Deoxyadenosine -> NH3 + Deoxyinosine in the cytosol. Deoxyadenosine aminohydrolase (EC 3.5.4.4), encoded by 1580__SBML_DOT~SBML_DOT__peg_._283.